De Novo Triacylglycerol Biosynthesis TG(8:0/i-22:0/12:0) (PW164061)

Organism: Bos taurus
Category: Metabolic
Propagated by homology from PW038711

Reactions among these elements:
1. Dihydroxyacetone phosphate + NADH => Glycerol 3-phosphate + NAD; catalyst: Glycerol-3-phosphate dehydrogenase [NAD(+)], cytoplasmic (GPD1)
2. Octanoyl-CoA + Glycerol 3-phosphate => Coenzyme A + LysoPA(8:0/0:0); catalyst: Glycerol-3-phosphate acyltransferase (GNPAT)
3. LysoPA(8:0/0:0) + Isodocosanoyl-CoA => Coenzyme A + PA(8:0/i-22:0); catalyst: 1-Acyl-sn-glycerol-3-phosphate acyltransferase (AGPAT1)
4. PA(8:0/i-22:0) + Water => DG(8:0/i-22:0/0:0) + Phosphate; catalyst: Phosphatidate phosphatase
5. DG(8:0/i-22:0/0:0) + Lauroyl-CoA => TG(8:0/i-22:0/12:0) + Coenzyme A; catalyst: Diacylglycerol O-acyltransferase

Proteins:
Glycerol-3-phosphate dehydrogenase [NAD(+)], cytoplasmic (GPD1, Q5EA88)

Metabolites:
Coenzyme A; DG(8:0/i-22:0/0:0); Dihydroxyacetone phosphate; Glycerol 3-phosphate; Hydrogen Ion; Isodocosanoyl-CoA; Lauroyl-CoA; LysoPA(8:0/0:0); NAD; NADH; Octanoyl-CoA; PA(8:0/i-22:0); Phosphate; TG(8:0/i-22:0/12:0); Water

Description:
A triglyceride (TG, triacylglycerol, TAG, or triacylglyceride) is an ester derived from glycerol and three fatty acids. Triglycerides are the main constituents of body fat in humans and other animals, as well as vegetable fat. They are also present in the blood to enable the bidirectional transference of adipose fat and blood glucose from the liver, and are a major component of human skin oils. (Wikipedia) De novo biosynthesis of triglycerides is also known as the phosphatidic acid pathway, and it is mainly associated with the liver and adipose tissue. All membrane-localized enzymes are coloured dark green in the image. First, dihydroxyacetone phosphate (or glycerone phosphate) from glycolysis is used by the cytosolic enzyme glycerol-3-phosphate dehydrogenase [NAD(+)] to synthesize sn-glycerol 3-phosphate. Second, the mitochondrial outer membrane enzyme glycerol-3-phosphate acyltransferase esterifies an acyl-group to the sn-1 position of sn-glycerol 3-phosphate to form 1-acyl-sn-glycerol 3-phosphate (lysophosphatidic acid or LPA). The next three steps are localized to the endoplasmic reticulum membrane. The enzyme 1-acyl-sn-glycerol-3-phosphate acyltransferase converts LPA into phosphatidic acid (1,2-diacyl-sn-glycerol 3-phosphate) by esterifying an acyl-group to the sn-2 position of the glycerol backbone. Next, magnesium-dependent phosphatidate phosphatase catalyzes the conversion of phosphatidic acid into diacylglycerol. Last, the enzyme diacylglycerol O-acyltransferase synthesizes triacylglycerol from diacylglycerol and a fatty acyl-CoA.